A KEGG organism pathway
Organism: Cutibacterium acnes HL096PA1 (Prokaryotes > Bacteria > Actinomycetota > Cutibacterium)
Genes are placed on KEGG's reference pathway by orthology. The organism may not use every step.

[Reaction sequence 1 (genes listed for only part of it)]
1) Acetyl-CoA <=> Malonyl-CoA. ATP + Acetyl-CoA + HCO3- <=> ADP + Orthophosphate + Malonyl-CoA (R00742, EC 6.4.1.2). Catalysed by acetyl-CoA/propionyl-CoA/long-chain acyl-CoA carboxylase, biotin carboxylase, biotin carboxyl carrier protein: PAGK_1648.
2) Malonyl-CoA => Malonyl-[acyl-carrier protein]. Malonyl-CoA + Acyl-carrier protein <=> CoA + Malonyl-[acyl-carrier protein] (R01626, EC 2.3.1.39). Catalysed by [acyl-carrier-protein] S-malonyltransferase: PAGK_1169.
3) From the substrate of step 1: Acetyl-CoA => Acetyl-[acyl-carrier protein]. Reaction R01624. No gene is listed for this step.
4) Acetyl-[acyl-carrier protein] + Malonyl-[acyl-carrier protein] => Acetoacetyl-[acp]. Acetyl-[acyl-carrier protein] + Malonyl-[acyl-carrier protein] <=> Acetoacetyl-[acp] + CO2 + Acyl-carrier protein (R04355, EC 2.3.1.179). Catalysed by 3-oxoacyl-[acyl-carrier-protein] synthase II: PAGK_1172.
Alternative to steps 3-4: Acetyl-CoA + Malonyl-[acyl-carrier protein] => Acetoacetyl-[acp]. Acetyl-CoA + Malonyl-[acyl-carrier protein] <=> Acetoacetyl-[acp] + CoA + CO2 (R10707, EC 2.3.1.180). Catalysed by 3-oxoacyl-[acyl-carrier-protein] synthase III: PAGK_1170.

[Further reactions]
Acetoacetyl-[acp] <=> (3R)-3-Hydroxybutanoyl-[acyl-carrier protein]. (3R)-3-Hydroxybutanoyl-[acyl-carrier protein] + NADP+ <=> Acetoacetyl-[acp] + NADPH + H+ (R04533, EC 1.1.1.100). Catalysed by 3-oxoacyl-[acyl-carrier protein] reductase: PAGK_1739.
Butyryl-[acp] + Malonyl-[acyl-carrier protein] => 3-Oxohexanoyl-[acp]. Butyryl-[acp] + Malonyl-[acyl-carrier protein] <=> 3-Oxohexanoyl-[acp] + CO2 + Acyl-carrier protein (R04952, EC 2.3.1.179). Catalysed by 3-oxoacyl-[acyl-carrier-protein] synthase II: PAGK_1172.
3-Oxohexanoyl-[acp] <=> (3R)-3-Hydroxyhexanoyl-[acyl-carrier protein]. (3R)-3-Hydroxyhexanoyl-[acyl-carrier protein] + NADP+ <=> 3-Oxohexanoyl-[acp] + NADPH + H+ (R04953, EC 1.1.1.100). Catalysed by 3-oxoacyl-[acyl-carrier protein] reductase: PAGK_1739.
Hexanoyl-[acp] + Malonyl-[acyl-carrier protein] => 3-Oxooctanoyl-[acp]. Hexanoyl-[acp] + Malonyl-[acyl-carrier protein] <=> 3-Oxooctanoyl-[acp] + CO2 + Acyl-carrier protein (R04957, EC 2.3.1.179). Catalysed by 3-oxoacyl-[acyl-carrier-protein] synthase II: PAGK_1172.
3-Oxooctanoyl-[acp] <=> (3R)-3-Hydroxyoctanoyl-[acyl-carrier protein]. (3R)-3-Hydroxyoctanoyl-[acyl-carrier protein] + NADP+ <=> 3-Oxooctanoyl-[acp] + NADPH + H+ (R04536, EC 1.1.1.100). Catalysed by 3-oxoacyl-[acyl-carrier protein] reductase: PAGK_1739.
Octanoyl-[acp] + Malonyl-[acyl-carrier protein] => 3-Oxodecanoyl-[acp]. Octanoyl-[acp] + Malonyl-[acyl-carrier protein] <=> 3-Oxodecanoyl-[acp] + CO2 + Acyl-carrier protein (R04960, EC 2.3.1.179). Catalysed by 3-oxoacyl-[acyl-carrier-protein] synthase II: PAGK_1172.
3-Oxodecanoyl-[acp] <=> (3R)-3-Hydroxydecanoyl-[acyl-carrier protein]. (3R)-3-Hydroxydecanoyl-[acyl-carrier protein] + NADP+ <=> 3-Oxodecanoyl-[acp] + NADPH (R04534, EC 1.1.1.100). Catalysed by 3-oxoacyl-[acyl-carrier protein] reductase: PAGK_1739.
Decanoyl-[acp] + Malonyl-[acyl-carrier protein] => 3-Oxododecanoyl-[acp]. Decanoyl-[acp] + Malonyl-[acyl-carrier protein] <=> 3-Oxododecanoyl-[acp] + CO2 + Acyl-carrier protein (R04963, EC 2.3.1.179). Catalysed by 3-oxoacyl-[acyl-carrier-protein] synthase II: PAGK_1172.
3-Oxododecanoyl-[acp] <=> (3R)-3-Hydroxydodecanoyl-[acyl-carrier protein]. (3R)-3-Hydroxydodecanoyl-[acyl-carrier protein] + NADP+ <=> 3-Oxododecanoyl-[acp] + NADPH + H+ (R04964, EC 1.1.1.100). Catalysed by 3-oxoacyl-[acyl-carrier protein] reductase: PAGK_1739.
Dodecanoyl-[acyl-carrier protein] + Malonyl-[acyl-carrier protein] => 3-Oxotetradecanoyl-[acp]. Dodecanoyl-[acyl-carrier protein] + Malonyl-[acyl-carrier protein] <=> 3-Oxotetradecanoyl-[acp] + CO2 + Acyl-carrier protein (R04726, EC 2.3.1.179). Catalysed by 3-oxoacyl-[acyl-carrier-protein] synthase II: PAGK_1172.
3-Oxotetradecanoyl-[acp] <=> (3R)-3-Hydroxytetradecanoyl-[acyl-carrier protein]. (3R)-3-Hydroxytetradecanoyl-[acyl-carrier protein] + NADP+ <=> 3-Oxotetradecanoyl-[acp] + NADPH + H+ (R04566, EC 1.1.1.100). Catalysed by 3-oxoacyl-[acyl-carrier protein] reductase: PAGK_1739.
Tetradecanoyl-[acp] + Malonyl-[acyl-carrier protein] => 3-Oxohexadecanoyl-[acp]. Tetradecanoyl-[acp] + Malonyl-[acyl-carrier protein] <=> 3-Oxohexadecanoyl-[acp] + CO2 + Acyl-carrier protein (R04968, EC 2.3.1.179). Catalysed by 3-oxoacyl-[acyl-carrier-protein] synthase II: PAGK_1172.
3-Oxohexadecanoyl-[acp] <=> (3R)-3-Hydroxypalmitoyl-[acyl-carrier protein]. (3R)-3-Hydroxypalmitoyl-[acyl-carrier protein] + NADP+ <=> 3-Oxohexadecanoyl-[acp] + NADPH + H+ (R04543, EC 1.1.1.100). Catalysed by 3-oxoacyl-[acyl-carrier protein] reductase: PAGK_1739.
Hexadecanoic acid => Palmitoyl-CoA. ATP + Hexadecanoic acid + CoA <=> AMP + Palmitoyl-CoA + Diphosphate (R01280, EC 6.2.1.3). Catalysed by long-chain-fatty-acid---CoA ligase: PAGK_0587, PAGK_2139.
Acyl-[acyl-carrier protein] + Malonyl-[acyl-carrier protein] => 3-Oxoacyl-[acyl-carrier protein]. Acyl-[acyl-carrier protein] + Malonyl-[acyl-carrier protein] <=> 3-Oxoacyl-[acyl-carrier protein] + CO2 + Acyl-carrier protein (R02768, EC 2.3.1.179). Catalysed by 3-oxoacyl-[acyl-carrier-protein] synthase II: PAGK_1172.
3-Oxoacyl-[acyl-carrier protein] <=> (3R)-3-Hydroxyacyl-[acyl-carrier protein]. (3R)-3-Hydroxyacyl-[acyl-carrier protein] + NADP+ <=> 3-Oxoacyl-[acyl-carrier protein] + NADPH + H+ (R02767, EC 1.1.1.100). Catalysed by 3-oxoacyl-[acyl-carrier protein] reductase: PAGK_1739.
Hexadecanoyl-[acp] + Malonyl-[acyl-carrier protein] => 3-Oxostearoyl-[acp]. Hexadecanoyl-[acp] + Malonyl-[acyl-carrier protein] <=> 3-Oxostearoyl-[acp] + Acyl-carrier protein + CO2 (R07762, EC 2.3.1.179). Catalysed by 3-oxoacyl-[acyl-carrier-protein] synthase II: PAGK_1172.
3-Oxostearoyl-[acp] <=> (3R)-3-Hydroxyoctadecanoyl-[acyl-carrier protein]. 3-Oxostearoyl-[acp] + NADPH + H+ <=> (3R)-3-Hydroxyoctadecanoyl-[acyl-carrier protein] + NADP+ (R07763, EC 1.1.1.100). Catalysed by 3-oxoacyl-[acyl-carrier protein] reductase: PAGK_1739.
Long-chain fatty acid => Long-chain acyl-CoA. ATP + Long-chain fatty acid + CoA <=> AMP + Diphosphate + Long-chain acyl-CoA (R00390, EC 6.2.1.3). Catalysed by long-chain-fatty-acid---CoA ligase: PAGK_0587, PAGK_2139.

[Other genes on the map]
PAGK_1171: acyl carrier protein [K02078]

This pathway is Fatty acid biosynthesis - Cutibacterium acnes HL096PA1.
KEGG pathway pach00061
Class: Metabolism > Lipid metabolism

[Modules complete in this genome]
beta-Oxidation, acyl-CoA synthesis (M00086)
